modelSCE_Glucoseoxidase (edkerk/pcSecYeastSpecies): Reactions with no subsystem (part 43 of 128)
Organism: Saccharomyces cerevisiae S288C
21269 reactions and 874 genes.

- YOR011W_misf → YOR011W_misf2 in the endoplasmic reticulum. YOR011W_cycle_accumulation, no gene assigned.
- 350 H2O + 350 ATP + YOR011W_misf2 → 350 H+ + 350 phosphate + 350 ADP + YOR011W_misfolding_acc in the endoplasmic reticulum. YOR011W cycle accumulation sec acc kar2p complex, no gene assigned.
- YOR011W_misf_G6 → YOR011W_misfolding in the cytoplasm. YOR011W ERAD sec Dsk2p Rad23p Uba1p complex, no gene assigned.
- YOR011W_misfolding → YOR011W_subunit in the cytoplasm. YOR011W_degradation_misfolding_c, no gene assigned.
- 1812 H2O + 1812 ATP + YOR011W_subunit → 1812 H+ + 1812 phosphate + 59 L-glutamate + 28 L-methionine + 89 L-alanine + 53 L-glutamine + 1812 ADP + 70 L-aspartate + 77 L-glycine + 43 L-arginine + 70 L-asparagine + 125 L-serine + 26 L-cysteine + 26 L-histidine + 94 L-isoleucine + 48 L-proline + 86 L-threonine + 21 L-tryptophan + 67 L-tyrosine + 145 L-leucine + 83 L-lysine + 103 L-phenylalanine + 82 L-valine in the cytoplasm. r_YOR011W_subunit_degradation, no gene assigned.
- H2O + GTP + YOR011W → H+ + phosphate + GDP + YOR011W_COP_coated in the endoplasmic reticulum. YOR011W_COPII_TransM_ERGL1B_sec_Sec12p_Sar1p_Sec23p_Sec24p_Bet1p_Bos1p_complex Pre budding complex forming for soluble proteins, no gene assigned.
- YOR011W → YOR011W_mature in the Golgi. YOR011W Mature, no gene assigned.
- YOR040W_peptide → YOR040W_folding in the mitochondrion. YOR040W folding into m, no gene assigned.
- YOR040W_folding → YOR040W_misfolding in the mitochondrion. YOR040W Misfolding, no gene assigned.
- YOR040W_misfolding → YOR040W_subunit in the mitochondrion. YOR040W Misfolding, no gene assigned.
- YOR065W_peptide → YOR065W_folding in the mitochondrion. YOR065W folding into m, no gene assigned.
- YOR065W_folding → YOR065W_misfolding in the mitochondrion. YOR065W Misfolding, no gene assigned.
- YOR065W_misfolding → YOR065W_subunit in the mitochondrion. YOR065W Misfolding, no gene assigned.
- 14 H2O + 14 ATP + YOR067C → 14 H+ + 14 phosphate + 14 ADP + YOR067C_misf in the endoplasmic reticulum. YOR067C ERAD misfold sec Kar2p complex, no gene assigned.
- YOR067C_misf → YOR067C_misf_G1 in the endoplasmic reticulum. YOR067C_ERAD2B, no gene assigned.
- YOR067C_misf_G1 → YOR067C_misf_G2 in the endoplasmic reticulum. YOR067C_ER no real function3, no gene assigned.
- YOR067C_misf_G2 → YOR067C_misf_G3 in the endoplasmic reticulum. YOR067C_ER no real function4, no gene assigned.
- YOR067C_misf_G3 → YOR067C_misf_G4 in the endoplasmic reticulum. YOR067C_GPImisfoldII, no gene assigned.
- YOR067C_misf_G4 → YOR067C_misf_G5 in the endoplasmic reticulum. YOR067C sec Cue1p Ubc6p Ubc7p Hrd1p Hrd3p Der1p complex, no gene assigned.
- YOR067C_misf_G4 → YOR067C_misf_G5 in the endoplasmic reticulum. YOR067C_ERADM2_sec_Cue1p_Ubc6p_Ubc7p_Doa10p_complex, no gene assigned.
- YOR067C_misf → YOR067C_misf2 in the endoplasmic reticulum. YOR067C_cycle_accumulation, no gene assigned.
- 140 H2O + 140 ATP + YOR067C_misf2 → 140 H+ + 140 phosphate + 140 ADP + YOR067C_misfolding_acc in the endoplasmic reticulum. YOR067C cycle accumulation sec acc kar2p complex, no gene assigned.
- YOR067C_misf_G6 → YOR067C_misfolding in the cytoplasm. YOR067C ERAD sec Dsk2p Rad23p Uba1p complex, no gene assigned.
- YOR067C_misfolding → YOR067C_subunit in the cytoplasm. YOR067C_degradation_misfolding_c, no gene assigned.
- 750 H2O + 750 ATP + YOR067C_subunit → 750 H+ + 750 phosphate + 16 L-glutamate + 9 L-methionine + 32 L-alanine + 17 L-glutamine + 750 ADP + 19 L-aspartate + 21 L-glycine + 21 L-arginine + 19 L-asparagine + 37 L-serine + 8 L-cysteine + 10 L-histidine + 48 L-isoleucine + 26 L-proline + 31 L-threonine + 15 L-tryptophan + 29 L-tyrosine + 81 L-leucine + 38 L-lysine + 60 L-phenylalanine + 41 L-valine in the cytoplasm. r_YOR067C_subunit_degradation, no gene assigned.
- H2O + GTP + YOR067C → H+ + phosphate + GDP + YOR067C_COP_coated in the endoplasmic reticulum. YOR067C_COPII_TransM_ERGL1B_sec_Sec12p_Sar1p_Sec23p_Sec24p_Bet1p_Bos1p_complex Pre budding complex forming for soluble proteins, no gene assigned.
- YOR067C → YOR067C_mature in the Golgi. YOR067C Mature, no gene assigned.
- 15 H2O + 15 ATP + YOR071C → 15 H+ + 15 phosphate + 15 ADP + YOR071C_misf in the endoplasmic reticulum. YOR071C ERAD misfold sec Kar2p complex, no gene assigned.
- YOR071C_misf → YOR071C_misf_G1 in the endoplasmic reticulum. YOR071C_ERAD2B, no gene assigned.
- YOR071C_misf_G1 → YOR071C_misf_G2 in the endoplasmic reticulum. YOR071C_ER no real function3, no gene assigned.
- YOR071C_misf_G2 → YOR071C_misf_G3 in the endoplasmic reticulum. YOR071C_ER no real function4, no gene assigned.
- YOR071C_misf_G3 → YOR071C_misf_G4 in the endoplasmic reticulum. YOR071C_GPImisfoldII, no gene assigned.
- YOR071C_misf_G4 → YOR071C_misf_G5 in the endoplasmic reticulum. YOR071C_Survaliancecplx formation of misfoled protein_Yos9p_Hrd3p_Hrd1p_Usa1p_Der1p, no gene assigned.
- YOR071C_misf → YOR071C_misf2 in the endoplasmic reticulum. YOR071C_cycle_accumulation, no gene assigned.
- 150 H2O + 150 ATP + YOR071C_misf2 → 150 H+ + 150 phosphate + 150 ADP + YOR071C_misfolding_acc in the endoplasmic reticulum. YOR071C cycle accumulation sec acc kar2p complex, no gene assigned.
- YOR071C_misf_G6 → YOR071C_misfolding in the cytoplasm. YOR071C ERAD sec Dsk2p Rad23p Uba1p complex, no gene assigned.
- YOR071C_misfolding → YOR071C_subunit in the cytoplasm. YOR071C_degradation_misfolding_c, no gene assigned.
- 777 H2O + 777 ATP + YOR071C_subunit → 777 H+ + 777 phosphate + 19 L-glutamate + 22 L-methionine + 41 L-alanine + 11 L-glutamine + 777 ADP + 19 L-aspartate + 45 L-glycine + 15 L-arginine + 29 L-asparagine + 61 L-serine + 15 L-cysteine + 11 L-histidine + 46 L-isoleucine + 21 L-proline + 40 L-threonine + 20 L-tryptophan + 32 L-tyrosine + 45 L-leucine + 25 L-lysine + 46 L-phenylalanine + 36 L-valine in the cytoplasm. r_YOR071C_subunit_degradation, no gene assigned.
- H2O + GTP + YOR071C → H+ + phosphate + GDP + YOR071C_COP_coated in the endoplasmic reticulum. YOR071C_COPII_TransM_ERGL1B_sec_Sec12p_Sar1p_Sec23p_Sec24p_Bet1p_Bos1p_complex Pre budding complex forming for soluble proteins, no gene assigned.
- YOR071C → YOR071C_mature in the Golgi. YOR071C Mature, no gene assigned.
- YOR074C_peptide → YOR074C_folding in the nucleus. YOR074C folding into n, no gene assigned.
- YOR074C_folding → YOR074C_misfolding in the nucleus. YOR074C Misfolding, no gene assigned.
- YOR074C_misfolding → YOR074C_subunit in the nucleus. YOR074C Misfolding, no gene assigned.
- YOR081C_misfolding → YOR081C_subunit in the cytoplasm. YOR081C_degradation_misfolding_c, no gene assigned.
- 973 H2O + 973 ATP + YOR081C_subunit → 973 H+ + 973 phosphate + 30 L-glutamate + 23 L-methionine + 34 L-alanine + 34 L-glutamine + 973 ADP + 33 L-aspartate + 30 L-glycine + 29 L-arginine + 57 L-asparagine + 86 L-serine + 7 L-cysteine + 21 L-histidine + 51 L-isoleucine + 39 L-proline + 48 L-threonine + 8 L-tryptophan + 19 L-tyrosine + 85 L-leucine + 48 L-lysine + 42 L-phenylalanine + 26 L-valine in the cytoplasm. r_YOR081C_subunit_degradation, no gene assigned.
- 10 GDP-alpha-D-mannose + YOR081C_M8 → 10 GDP + YOR081C_M8_GNG_G1 in the Golgi. YOR081C M8 GLNG Golgi N linked glycosylation I sec Och1p complex, no gene assigned.
- 90 GDP-alpha-D-mannose + YOR081C_M8_GNG_G1 → 90 GDP + YOR081C_M8_GNG_G2 in the Golgi. YOR081C M8 GLNG Golgi N linked glycosylation II sec MPOLI complex, no gene assigned.
- 300 GDP-alpha-D-mannose + YOR081C_M8_GNG_G2 → 300 GDP + YOR081C_M8_GNG_G3 in the Golgi. YOR081C M8 GLNG Golgi N linked glycosylation III sec MPoLII complex, no gene assigned.
- 10 GDP-alpha-D-mannose + YOR081C_M8_GNG_G3 → 10 GDP + YOR081C_M8_GNG_G4 in the Golgi. YOR081C M8 GLNG Golgi N linked glycosylation II sec Mnn1p Mnn2p Mnn5p complex, no gene assigned.
- YOR081C_M8_GNG_G4 → YOR081C_M8_GNG_G4_mature in the Golgi. YOR081C_M8_GNG_G4 Mature, no gene assigned.
- YOR095C_peptide → YOR095C_folding in the nucleus. YOR095C folding into n, no gene assigned.
- YOR095C_folding → YOR095C_misfolding in the nucleus. YOR095C Misfolding, no gene assigned.
- YOR095C_misfolding → YOR095C_subunit in the nucleus. YOR095C Misfolding, no gene assigned.
- YOR099W_misfolding → YOR099W_subunit in the cytoplasm. YOR099W_degradation_misfolding_c, no gene assigned.
- 483 H2O + 483 ATP + YOR099W_subunit → 483 H+ + 483 phosphate + 25 L-glutamate + 7 L-methionine + 22 L-alanine + 4 L-glutamine + 483 ADP + 28 L-aspartate + 19 L-glycine + 17 L-arginine + 14 L-asparagine + 30 L-serine + 7 L-cysteine + 15 L-histidine + 20 L-isoleucine + 17 L-proline + 17 L-threonine + 11 L-tryptophan + 26 L-tyrosine + 21 L-leucine + 26 L-lysine + 28 L-phenylalanine + 19 L-valine in the cytoplasm. r_YOR099W_subunit_degradation, no gene assigned.
- GDP-alpha-D-mannose + YOR099W_M8 → GDP + YOR099W_M8_GNG_G1 in the Golgi. YOR099W M8 GLNG Golgi N linked glycosylation I sec Och1p complex, no gene assigned.
- 9 GDP-alpha-D-mannose + YOR099W_M8_GNG_G1 → 9 GDP + YOR099W_M8_GNG_G2 in the Golgi. YOR099W M8 GLNG Golgi N linked glycosylation II sec MPOLI complex, no gene assigned.
- 30 GDP-alpha-D-mannose + YOR099W_M8_GNG_G2 → 30 GDP + YOR099W_M8_GNG_G3 in the Golgi. YOR099W M8 GLNG Golgi N linked glycosylation III sec MPoLII complex, no gene assigned.
- GDP-alpha-D-mannose + YOR099W_M8_GNG_G3 → GDP + YOR099W_M8_GNG_G4 in the Golgi. YOR099W M8 GLNG Golgi N linked glycosylation II sec Mnn1p Mnn2p Mnn5p complex, no gene assigned.
- YOR099W_M8_GNG_G4 → YOR099W_M8_GNG_G4_mature in the Golgi. YOR099W_M8_GNG_G4 Mature, no gene assigned.
- YOR100C_peptide → YOR100C_folding in the mitochondrion. YOR100C folding into m, no gene assigned.
- YOR100C_folding → YOR100C_misfolding in the mitochondrion. YOR100C Misfolding, no gene assigned.
- YOR100C_misfolding → YOR100C_subunit in the mitochondrion. YOR100C Misfolding, no gene assigned.
- YOR108W_peptide → YOR108W_folding in the mitochondrion. YOR108W folding into m, no gene assigned.
- YOR108W_folding → YOR108W_misfolding in the mitochondrion. YOR108W Misfolding, no gene assigned.
- YOR108W_misfolding → YOR108W_subunit in the mitochondrion. YOR108W Misfolding, no gene assigned.
- YOR125C_peptide → YOR125C_folding in the mitochondrion. YOR125C folding into m, no gene assigned.
- YOR125C_folding → YOR125C_misfolding in the mitochondrion. YOR125C Misfolding, no gene assigned.
- YOR125C_misfolding → YOR125C_subunit in the mitochondrion. YOR125C Misfolding, no gene assigned.
- YOR130C_peptide → YOR130C_folding in the mitochondrion. YOR130C folding into m, no gene assigned.
- YOR130C_folding → YOR130C_misfolding in the mitochondrion. YOR130C Misfolding, no gene assigned.
- YOR130C_misfolding → YOR130C_subunit in the mitochondrion. YOR130C Misfolding, no gene assigned.
- YOR136W_peptide → YOR136W_folding in the mitochondrion. YOR136W folding into m, no gene assigned.
- YOR136W_folding → YOR136W_misfolding in the mitochondrion. YOR136W Misfolding, no gene assigned.
- YOR136W_misfolding → YOR136W_subunit in the mitochondrion. YOR136W Misfolding, no gene assigned.
- YOR142W_peptide → YOR142W_folding in the mitochondrion. YOR142W folding into m, no gene assigned.
- YOR142W_folding → YOR142W_misfolding in the mitochondrion. YOR142W Misfolding, no gene assigned.
- YOR142W_misfolding → YOR142W_subunit in the mitochondrion. YOR142W Misfolding, no gene assigned.
- 6-O-2-O-((2-aminoethyl)phosphoryl)-alpha-D-mannosyl-(1-2)-{alpha-D-mannosyl-2-O-((2-aminoethyl)phosphoryl)-(1-2)-alpha-D-mannosyl-(1-6)-2-O-((2-aminoethyl)phosphoryl)-alpha-D-mannosyl-(1-4)-alpha-D-glucosaminyl}-O-acyl-1-phosphatidyl-1D-myo-inositol + YOR149C → H2O + YOR149C_GPI_G1 in the endoplasmic reticulum. YOR149C_GPI_the luminal part of the protein is attached to a GPI anchor via a phosphoethanolaminethe luminal part of the protein is attached to a GPI anchor via a phosphoethanolamine_GPIR_complex, no gene assigned.
- H2O + YOR149C_GPI_G2 → oleate + YOR149C_GPI_G3 in the endoplasmic reticulum. YOR149C_GPI_removal of the unsaturated acyl chain at the sn-2 position of diacylglycerol to form lyso-GPI_Per1p, no gene assigned.
- hexacosanoyl-CoA + YOR149C_GPI_G3 → H+ + CoA + YOR149C_GPI_G4 in the endoplasmic reticulum. YOR149C_GPI_C26 saturated acyl chain is transferred to the sn-2 position_Gup1p, no gene assigned.
- YOR149C_misfolding → YOR149C_subunit in the cytoplasm. YOR149C_degradation_misfolding_c, no gene assigned.
- 643 H2O + 643 ATP + YOR149C_subunit → 643 H+ + 643 phosphate + 16 L-glutamate + 13 L-methionine + 12 L-alanine + 16 L-glutamine + 643 ADP + 16 L-aspartate + 22 L-glycine + 15 L-arginine + 30 L-asparagine + 36 L-serine + 5 L-cysteine + 16 L-histidine + 41 L-isoleucine + 24 L-proline + 34 L-threonine + 9 L-tryptophan + 20 L-tyrosine + 77 L-leucine + 26 L-lysine + 39 L-phenylalanine + 29 L-valine in the cytoplasm. r_YOR149C_subunit_degradation, no gene assigned.
- 2 GDP-alpha-D-mannose + YOR149C_GPI_G6_M8 → 2 GDP + YOR149C_GPI_G6_M8_GNG_G1 in the Golgi. YOR149C GPI G6 M8 GLNG Golgi N linked glycosylation I sec Och1p complex, no gene assigned.
- 18 GDP-alpha-D-mannose + YOR149C_GPI_G6_M8_GNG_G1 → 18 GDP + YOR149C_GPI_G6_M8_GNG_G2 in the Golgi. YOR149C GPI G6 M8 GLNG Golgi N linked glycosylation II sec MPOLI complex, no gene assigned.
- 60 GDP-alpha-D-mannose + YOR149C_GPI_G6_M8_GNG_G2 → 60 GDP + YOR149C_GPI_G6_M8_GNG_G3 in the Golgi. YOR149C GPI G6 M8 GLNG Golgi N linked glycosylation III sec MPoLII complex, no gene assigned.
- 2 GDP-alpha-D-mannose + YOR149C_GPI_G6_M8_GNG_G3 → 2 GDP + YOR149C_GPI_G6_M8_GNG_G4 in the Golgi. YOR149C GPI G6 M8 GLNG Golgi N linked glycosylation II sec Mnn1p Mnn2p Mnn5p complex, no gene assigned.
- YOR149C_GPI_G6_M8_GNG_G4 → YOR149C_GPI_G6_M8_GNG_G4_mature in the Golgi. YOR149C_GPI_G6_M8_GNG_G4 Mature, no gene assigned.
- YOR161C_misfolding → YOR161C_subunit in the cytoplasm. YOR161C_degradation_misfolding_c, no gene assigned.
- 700 H2O + 700 ATP + YOR161C_subunit → 700 H+ + 700 phosphate + 12 L-glutamate + 18 L-methionine + 47 L-alanine + 15 L-glutamine + 700 ADP + 19 L-aspartate + 39 L-glycine + 21 L-arginine + 27 L-asparagine + 45 L-serine + 12 L-cysteine + 10 L-histidine + 41 L-isoleucine + 25 L-proline + 25 L-threonine + 11 L-tryptophan + 30 L-tyrosine + 46 L-leucine + 16 L-lysine + 43 L-phenylalanine + 38 L-valine in the cytoplasm. r_YOR161C_subunit_degradation, no gene assigned.
- GDP-alpha-D-mannose + YOR161C_M8 → GDP + YOR161C_M8_GNG_G1 in the Golgi. YOR161C M8 GLNG Golgi N linked glycosylation I sec Och1p complex, no gene assigned.
- 9 GDP-alpha-D-mannose + YOR161C_M8_GNG_G1 → 9 GDP + YOR161C_M8_GNG_G2 in the Golgi. YOR161C M8 GLNG Golgi N linked glycosylation II sec MPOLI complex, no gene assigned.
- 30 GDP-alpha-D-mannose + YOR161C_M8_GNG_G2 → 30 GDP + YOR161C_M8_GNG_G3 in the Golgi. YOR161C M8 GLNG Golgi N linked glycosylation III sec MPoLII complex, no gene assigned.
- GDP-alpha-D-mannose + YOR161C_M8_GNG_G3 → GDP + YOR161C_M8_GNG_G4 in the Golgi. YOR161C M8 GLNG Golgi N linked glycosylation II sec Mnn1p Mnn2p Mnn5p complex, no gene assigned.
- YOR161C_M8_GNG_G4 → YOR161C_M8_GNG_G4_mature in the Golgi. YOR161C_M8_GNG_G4 Mature, no gene assigned.
- 16 H2O + 16 ATP + YOR171C → 16 H+ + 16 phosphate + 16 ADP + YOR171C_misf in the endoplasmic reticulum. YOR171C ERAD misfold sec Kar2p complex, no gene assigned.
- YOR171C_misf → YOR171C_misf_G1 in the endoplasmic reticulum. YOR171C_ERAD2B, no gene assigned.
- YOR171C_misf_G1 → YOR171C_misf_G2 in the endoplasmic reticulum. YOR171C_ER no real function3, no gene assigned.
- YOR171C_misf_G2 → YOR171C_misf_G3 in the endoplasmic reticulum. YOR171C_ER no real function4, no gene assigned.
- YOR171C_misf_G3 → YOR171C_misf_G4 in the endoplasmic reticulum. YOR171C_GPImisfoldII, no gene assigned.
- YOR171C_misf_G4 → YOR171C_misf_G5 in the endoplasmic reticulum. YOR171C_Survaliancecplx formation of misfoled protein_Yos9p_Hrd3p_Hrd1p_Usa1p_Der1p, no gene assigned.
- YOR171C_misf → YOR171C_misf2 in the endoplasmic reticulum. YOR171C_cycle_accumulation, no gene assigned.
- 160 H2O + 160 ATP + YOR171C_misf2 → 160 H+ + 160 phosphate + 160 ADP + YOR171C_misfolding_acc in the endoplasmic reticulum. YOR171C cycle accumulation sec acc kar2p complex, no gene assigned.
- YOR171C_misf_G6 → YOR171C_misfolding in the cytoplasm. YOR171C ERAD sec Dsk2p Rad23p Uba1p complex, no gene assigned.
- YOR171C_misfolding → YOR171C_subunit in the cytoplasm. YOR171C_degradation_misfolding_c, no gene assigned.
- 811 H2O + 811 ATP + YOR171C_subunit → 811 H+ + 811 phosphate + 38 L-glutamate + 14 L-methionine + 28 L-alanine + 15 L-glutamine + 811 ADP + 42 L-aspartate + 33 L-glycine + 21 L-arginine + 43 L-asparagine + 60 L-serine + 12 L-cysteine + 12 L-histidine + 44 L-isoleucine + 37 L-proline + 34 L-threonine + 5 L-tryptophan + 17 L-tyrosine + 61 L-leucine + 52 L-lysine + 24 L-phenylalanine + 33 L-valine in the cytoplasm. r_YOR171C_subunit_degradation, no gene assigned.
- H2O + GTP + YOR171C → H+ + phosphate + GDP + YOR171C_COP_coated in the endoplasmic reticulum. YOR171C_s_COPII_normal_ERGL1A_sec_Sec12p_Sar1p_Sec23p_Sec24p_Erv29p_Bet1p_Bos1p_complex Pre budding complex forming for soluble proteins, no gene assigned.
- YOR171C → YOR171C_mature in the Golgi. YOR171C Mature, no gene assigned.
- 16 H2O + 16 ATP + YOR175C → 16 H+ + 16 phosphate + 16 ADP + YOR175C_misf in the endoplasmic reticulum. YOR175C ERAD misfold sec Kar2p complex, no gene assigned.
- YOR175C_misf → YOR175C_misf_G1 in the endoplasmic reticulum. YOR175C_ERAD2B, no gene assigned.
- YOR175C_misf_G1 → YOR175C_misf_G2 in the endoplasmic reticulum. YOR175C_ER no real function3, no gene assigned.
- YOR175C_misf_G2 → YOR175C_misf_G3 in the endoplasmic reticulum. YOR175C_ER no real function4, no gene assigned.
- YOR175C_misf_G3 → YOR175C_misf_G4 in the endoplasmic reticulum. YOR175C_GPImisfoldII, no gene assigned.
- YOR175C_misf_G4 → YOR175C_misf_G5 in the endoplasmic reticulum. YOR175C sec Cue1p Ubc6p Ubc7p Hrd1p Hrd3p Der1p complex, no gene assigned.
- YOR175C_misf_G4 → YOR175C_misf_G5 in the endoplasmic reticulum. YOR175C_ERADM2_sec_Cue1p_Ubc6p_Ubc7p_Doa10p_complex, no gene assigned.
- YOR175C_misf → YOR175C_misf2 in the endoplasmic reticulum. YOR175C_cycle_accumulation, no gene assigned.
- 160 H2O + 160 ATP + YOR175C_misf2 → 160 H+ + 160 phosphate + 160 ADP + YOR175C_misfolding_acc in the endoplasmic reticulum. YOR175C cycle accumulation sec acc kar2p complex, no gene assigned.
- YOR175C_misf_G6 → YOR175C_misfolding in the cytoplasm. YOR175C ERAD sec Dsk2p Rad23p Uba1p complex, no gene assigned.
- YOR175C_misfolding → YOR175C_subunit in the cytoplasm. YOR175C_degradation_misfolding_c, no gene assigned.
- 804 H2O + 804 ATP + YOR175C_subunit → 804 H+ + 804 phosphate + 35 L-glutamate + 20 L-methionine + 31 L-alanine + 15 L-glutamine + 804 ADP + 23 L-aspartate + 38 L-glycine + 33 L-arginine + 23 L-asparagine + 44 L-serine + 9 L-cysteine + 14 L-histidine + 42 L-isoleucine + 27 L-proline + 34 L-threonine + 14 L-tryptophan + 31 L-tyrosine + 58 L-leucine + 54 L-lysine + 50 L-phenylalanine + 25 L-valine in the cytoplasm. r_YOR175C_subunit_degradation, no gene assigned.
- H2O + GTP + YOR175C → H+ + phosphate + GDP + YOR175C_COP_coated in the endoplasmic reticulum. YOR175C_COPII_TransM_ERGL1B_sec_Sec12p_Sar1p_Sec23p_Sec24p_Bet1p_Bos1p_complex Pre budding complex forming for soluble proteins, no gene assigned.
- YOR175C → YOR175C_mature in the Golgi. YOR175C Mature, no gene assigned.
- YOR176W_peptide → YOR176W_folding in the mitochondrion. YOR176W folding into m, no gene assigned.
- YOR176W_folding → YOR176W_misfolding in the mitochondrion. YOR176W Misfolding, no gene assigned.
- YOR176W_misfolding → YOR176W_subunit in the mitochondrion. YOR176W Misfolding, no gene assigned.
- YOR190W_misfolding → YOR190W_subunit in the cytoplasm. YOR190W_degradation_misfolding_c, no gene assigned.
- 551 H2O + 551 ATP + YOR190W_subunit → 551 H+ + 551 phosphate + 32 L-glutamate + 6 L-methionine + 25 L-alanine + 15 L-glutamine + 551 ADP + 28 L-aspartate + 24 L-glycine + 15 L-arginine + 30 L-asparagine + 23 L-serine + 6 L-cysteine + 13 L-histidine + 33 L-isoleucine + 15 L-proline + 20 L-threonine + 14 L-tryptophan + 26 L-tyrosine + 34 L-leucine + 30 L-lysine + 18 L-phenylalanine + 18 L-valine in the cytoplasm. r_YOR190W_subunit_degradation, no gene assigned.
- GDP-alpha-D-mannose + YOR190W_M8 → GDP + YOR190W_M8_GNG_G1 in the Golgi. YOR190W M8 GLNG Golgi N linked glycosylation I sec Och1p complex, no gene assigned.
- 9 GDP-alpha-D-mannose + YOR190W_M8_GNG_G1 → 9 GDP + YOR190W_M8_GNG_G2 in the Golgi. YOR190W M8 GLNG Golgi N linked glycosylation II sec MPOLI complex, no gene assigned.
- 30 GDP-alpha-D-mannose + YOR190W_M8_GNG_G2 → 30 GDP + YOR190W_M8_GNG_G3 in the Golgi. YOR190W M8 GLNG Golgi N linked glycosylation III sec MPoLII complex, no gene assigned.
- GDP-alpha-D-mannose + YOR190W_M8_GNG_G3 → GDP + YOR190W_M8_GNG_G4 in the Golgi. YOR190W M8 GLNG Golgi N linked glycosylation II sec Mnn1p Mnn2p Mnn5p complex, no gene assigned.
- YOR190W_M8_GNG_G4 → YOR190W_M8_GNG_G4_mature in the Golgi. YOR190W_M8_GNG_G4 Mature, no gene assigned.
- 15 H2O + 15 ATP + YOR192C → 15 H+ + 15 phosphate + 15 ADP + YOR192C_misf in the endoplasmic reticulum. YOR192C ERAD misfold sec Kar2p complex, no gene assigned.
- YOR192C_misf → YOR192C_misf_G1 in the endoplasmic reticulum. YOR192C_ERAD2B, no gene assigned.
- YOR192C_misf_G1 → YOR192C_misf_G2 in the endoplasmic reticulum. YOR192C_ER no real function3, no gene assigned.
- YOR192C_misf_G2 → YOR192C_misf_G3 in the endoplasmic reticulum. YOR192C_ER no real function4, no gene assigned.
- YOR192C_misf_G3 → YOR192C_misf_G4 in the endoplasmic reticulum. YOR192C_GPImisfoldII, no gene assigned.
- YOR192C_misf_G4 → YOR192C_misf_G5 in the endoplasmic reticulum. YOR192C_Survaliancecplx formation of misfoled protein_Yos9p_Hrd3p_Hrd1p_Usa1p_Der1p, no gene assigned.
- YOR192C_misf → YOR192C_misf2 in the endoplasmic reticulum. YOR192C_cycle_accumulation, no gene assigned.
- 150 H2O + 150 ATP + YOR192C_misf2 → 150 H+ + 150 phosphate + 150 ADP + YOR192C_misfolding_acc in the endoplasmic reticulum. YOR192C cycle accumulation sec acc kar2p complex, no gene assigned.
- YOR192C_misf_G6 → YOR192C_misfolding in the cytoplasm. YOR192C ERAD sec Dsk2p Rad23p Uba1p complex, no gene assigned.
- YOR192C_misfolding → YOR192C_subunit in the cytoplasm. YOR192C_degradation_misfolding_c, no gene assigned.
- 778 H2O + 778 ATP + YOR192C_subunit → 778 H+ + 778 phosphate + 22 L-glutamate + 19 L-methionine + 41 L-alanine + 9 L-glutamine + 778 ADP + 20 L-aspartate + 48 L-glycine + 15 L-arginine + 27 L-asparagine + 57 L-serine + 16 L-cysteine + 11 L-histidine + 48 L-isoleucine + 19 L-proline + 41 L-threonine + 20 L-tryptophan + 30 L-tyrosine + 46 L-leucine + 26 L-lysine + 48 L-phenylalanine + 37 L-valine in the cytoplasm. r_YOR192C_subunit_degradation, no gene assigned.
- H2O + GTP + YOR192C → H+ + phosphate + GDP + YOR192C_COP_coated in the endoplasmic reticulum. YOR192C_COPII_TransM_ERGL1B_sec_Sec12p_Sar1p_Sec23p_Sec24p_Bet1p_Bos1p_complex Pre budding complex forming for soluble proteins, no gene assigned.
- YOR192C → YOR192C_mature in the Golgi. YOR192C Mature, no gene assigned.
- YOR196C_peptide → YOR196C_folding in the mitochondrion. YOR196C folding into m, no gene assigned.
- YOR196C_folding → YOR196C_misfolding in the mitochondrion. YOR196C Misfolding, no gene assigned.
- YOR196C_misfolding → YOR196C_subunit in the mitochondrion. YOR196C Misfolding, no gene assigned.
- YOR221C_peptide → YOR221C_folding in the mitochondrion. YOR221C folding into m, no gene assigned.
- YOR221C_folding → YOR221C_misfolding in the mitochondrion. YOR221C Misfolding, no gene assigned.
- YOR221C_misfolding → YOR221C_subunit in the mitochondrion. YOR221C Misfolding, no gene assigned.
- YOR222W_peptide → YOR222W_folding in the mitochondrion. YOR222W folding into m, no gene assigned.
- YOR222W_folding → YOR222W_misfolding in the mitochondrion. YOR222W Misfolding, no gene assigned.
- YOR222W_misfolding → YOR222W_subunit in the mitochondrion. YOR222W Misfolding, no gene assigned.
- YOR226C_peptide → YOR226C_folding in the mitochondrion. YOR226C folding into m, no gene assigned.
- YOR226C_folding → YOR226C_misfolding in the mitochondrion. YOR226C Misfolding, no gene assigned.
- YOR226C_misfolding → YOR226C_subunit in the mitochondrion. YOR226C Misfolding, no gene assigned.
- YOR241W_peptide → YOR241W_folding in the mitochondrion. YOR241W folding into m, no gene assigned.
- YOR241W_folding → YOR241W_misfolding in the mitochondrion. YOR241W Misfolding, no gene assigned.
- YOR241W_misfolding → YOR241W_subunit in the mitochondrion. YOR241W Misfolding, no gene assigned.
- 10 H2O + 10 ATP + YOR245C → 10 H+ + 10 phosphate + 10 ADP + YOR245C_misf in the endoplasmic reticulum. YOR245C ERAD misfold sec Kar2p complex, no gene assigned.
- YOR245C_misf → YOR245C_misf_G1 in the endoplasmic reticulum. YOR245C_ERAD2B, no gene assigned.
- YOR245C_misf_G1 → YOR245C_misf_G2 in the endoplasmic reticulum. YOR245C_ER no real function3, no gene assigned.
- YOR245C_misf_G2 → YOR245C_misf_G3 in the endoplasmic reticulum. YOR245C_ER no real function4, no gene assigned.
- YOR245C_misf_G3 → YOR245C_misf_G4 in the endoplasmic reticulum. YOR245C_GPImisfoldII, no gene assigned.
- YOR245C_misf_G4 → YOR245C_misf_G5 in the endoplasmic reticulum. YOR245C sec Cue1p Ubc6p Ubc7p Hrd1p Hrd3p Der1p complex, no gene assigned.
- YOR245C_misf_G4 → YOR245C_misf_G5 in the endoplasmic reticulum. YOR245C_ERADM2_sec_Cue1p_Ubc6p_Ubc7p_Doa10p_complex, no gene assigned.
- YOR245C_misf → YOR245C_misf2 in the endoplasmic reticulum. YOR245C_cycle_accumulation, no gene assigned.
- 100 H2O + 100 ATP + YOR245C_misf2 → 100 H+ + 100 phosphate + 100 ADP + YOR245C_misfolding_acc in the endoplasmic reticulum. YOR245C cycle accumulation sec acc kar2p complex, no gene assigned.
- YOR245C_misf_G6 → YOR245C_misfolding in the cytoplasm. YOR245C ERAD sec Dsk2p Rad23p Uba1p complex, no gene assigned.
- YOR245C_misfolding → YOR245C_subunit in the cytoplasm. YOR245C_degradation_misfolding_c, no gene assigned.
- 543 H2O + 543 ATP + YOR245C_subunit → 543 H+ + 543 phosphate + 19 L-glutamate + 5 L-methionine + 21 L-alanine + 9 L-glutamine + 543 ADP + 13 L-aspartate + 26 L-glycine + 24 L-arginine + 24 L-asparagine + 30 L-serine + 7 L-cysteine + 7 L-histidine + 32 L-isoleucine + 24 L-proline + 27 L-threonine + 6 L-tryptophan + 21 L-tyrosine + 43 L-leucine + 29 L-lysine + 28 L-phenylalanine + 24 L-valine in the cytoplasm. r_YOR245C_subunit_degradation, no gene assigned.
- H2O + GTP + YOR245C → H+ + phosphate + GDP + YOR245C_COP_coated in the endoplasmic reticulum. YOR245C_COPII_TransM_ERGL1B_sec_Sec12p_Sar1p_Sec23p_Sec24p_Bet1p_Bos1p_complex Pre budding complex forming for soluble proteins, no gene assigned.
- YOR245C → YOR245C_mature in the Golgi. YOR245C Mature, no gene assigned.
- 21 H2O + 21 ATP + YOR270C → 21 H+ + 21 phosphate + 21 ADP + YOR270C_misf in the endoplasmic reticulum. YOR270C ERAD misfold sec Kar2p complex, no gene assigned.
- YOR270C_misf → YOR270C_misf_G1 in the endoplasmic reticulum. YOR270C_ERAD2B, no gene assigned.
- YOR270C_misf_G1 → YOR270C_misf_G2 in the endoplasmic reticulum. YOR270C_ER no real function3, no gene assigned.
- YOR270C_misf_G2 → YOR270C_misf_G3 in the endoplasmic reticulum. YOR270C_ER no real function4, no gene assigned.
- YOR270C_misf_G3 → YOR270C_misf_G4 in the endoplasmic reticulum. YOR270C_GPImisfoldII, no gene assigned.
- YOR270C_misf_G4 → YOR270C_misf_G5 in the endoplasmic reticulum. YOR270C_Survaliancecplx formation of misfoled protein_Yos9p_Hrd3p_Hrd1p_Usa1p_Der1p, no gene assigned.
- YOR270C_misf → YOR270C_misf2 in the endoplasmic reticulum. YOR270C_cycle_accumulation, no gene assigned.
- 210 H2O + 210 ATP + YOR270C_misf2 → 210 H+ + 210 phosphate + 210 ADP + YOR270C_misfolding_acc in the endoplasmic reticulum. YOR270C cycle accumulation sec acc kar2p complex, no gene assigned.
- YOR270C_misf_G6 → YOR270C_misfolding in the cytoplasm. YOR270C ERAD sec Dsk2p Rad23p Uba1p complex, no gene assigned.
- YOR270C_misfolding → YOR270C_subunit in the cytoplasm. YOR270C_degradation_misfolding_c, no gene assigned.
- 1092 H2O + 1092 ATP + YOR270C_subunit → 1092 H+ + 1092 phosphate + 53 L-glutamate + 33 L-methionine + 62 L-alanine + 28 L-glutamine + 1092 ADP + 50 L-aspartate + 50 L-glycine + 31 L-arginine + 32 L-asparagine + 61 L-serine + 7 L-cysteine + 21 L-histidine + 61 L-isoleucine + 23 L-proline + 45 L-threonine + 15 L-tryptophan + 35 L-tyrosine + 87 L-leucine + 45 L-lysine + 53 L-phenylalanine + 49 L-valine in the cytoplasm. r_YOR270C_subunit_degradation, no gene assigned.
- H2O + GTP + YOR270C → H+ + phosphate + GDP + YOR270C_COP_coated in the endoplasmic reticulum. YOR270C_COPII_TransM_ERGL1B_sec_Sec12p_Sar1p_Sec23p_Sec24p_Bet1p_Bos1p_complex Pre budding complex forming for soluble proteins, no gene assigned.
- YOR270C → YOR270C_mature in the Golgi. YOR270C Mature, no gene assigned.
- 17 H2O + 17 ATP + YOR273C → 17 H+ + 17 phosphate + 17 ADP + YOR273C_misf in the endoplasmic reticulum. YOR273C ERAD misfold sec Kar2p complex, no gene assigned.
- YOR273C_misf → YOR273C_misf_G1 in the endoplasmic reticulum. YOR273C_ERAD2B, no gene assigned.
- YOR273C_misf_G1 → YOR273C_misf_G2 in the endoplasmic reticulum. YOR273C_ER no real function3, no gene assigned.
- YOR273C_misf_G2 → YOR273C_misf_G3 in the endoplasmic reticulum. YOR273C_ER no real function4, no gene assigned.
- YOR273C_misf_G3 → YOR273C_misf_G4 in the endoplasmic reticulum. YOR273C_GPImisfoldII, no gene assigned.
- YOR273C_misf_G4 → YOR273C_misf_G5 in the endoplasmic reticulum. YOR273C_Survaliancecplx formation of misfoled protein_Yos9p_Hrd3p_Hrd1p_Usa1p_Der1p, no gene assigned.
- YOR273C_misf → YOR273C_misf2 in the endoplasmic reticulum. YOR273C_cycle_accumulation, no gene assigned.
- 170 H2O + 170 ATP + YOR273C_misf2 → 170 H+ + 170 phosphate + 170 ADP + YOR273C_misfolding_acc in the endoplasmic reticulum. YOR273C cycle accumulation sec acc kar2p complex, no gene assigned.
- YOR273C_misf_G6 → YOR273C_misfolding in the cytoplasm. YOR273C ERAD sec Dsk2p Rad23p Uba1p complex, no gene assigned.
- YOR273C_misfolding → YOR273C_subunit in the cytoplasm. YOR273C_degradation_misfolding_c, no gene assigned.
- 856 H2O + 856 ATP + YOR273C_subunit → 856 H+ + 856 phosphate + 33 L-glutamate + 25 L-methionine + 47 L-alanine + 13 L-glutamine + 856 ADP + 27 L-aspartate + 46 L-glycine + 31 L-arginine + 20 L-asparagine + 56 L-serine + 5 L-cysteine + 9 L-histidine + 38 L-isoleucine + 43 L-proline + 47 L-threonine + 13 L-tryptophan + 22 L-tyrosine + 66 L-leucine + 32 L-lysine + 39 L-phenylalanine + 48 L-valine in the cytoplasm. r_YOR273C_subunit_degradation, no gene assigned.
- H2O + GTP + YOR273C → H+ + phosphate + GDP + YOR273C_COP_coated in the endoplasmic reticulum. YOR273C_COPII_TransM_ERGL1B_sec_Sec12p_Sar1p_Sec23p_Sec24p_Bet1p_Bos1p_complex Pre budding complex forming for soluble proteins, no gene assigned.
- YOR273C → YOR273C_mature in the Golgi. YOR273C Mature, no gene assigned.
- YOR285W_peptide → YOR285W_folding in the mitochondrion. YOR285W folding into m, no gene assigned.
- YOR285W_folding → YOR285W_misfolding in the mitochondrion. YOR285W Misfolding, no gene assigned.
- YOR285W_misfolding → YOR285W_subunit in the mitochondrion. YOR285W Misfolding, no gene assigned.
- YOR286W_peptide → YOR286W_folding in the mitochondrion. YOR286W folding into m, no gene assigned.
- YOR286W_folding → YOR286W_misfolding in the mitochondrion. YOR286W Misfolding, no gene assigned.
- YOR286W_misfolding → YOR286W_subunit in the mitochondrion. YOR286W Misfolding, no gene assigned.
- YOR306C_misfolding → YOR306C_subunit in the cytoplasm. YOR306C_degradation_misfolding_c, no gene assigned.
- 677 H2O + 677 ATP + YOR306C_subunit → 677 H+ + 677 phosphate + 23 L-glutamate + 11 L-methionine + 30 L-alanine + 9 L-glutamine + 677 ADP + 23 L-aspartate + 44 L-glycine + 16 L-arginine + 16 L-asparagine + 52 L-serine + 14 L-cysteine + 10 L-histidine + 41 L-isoleucine + 16 L-proline + 39 L-threonine + 9 L-tryptophan + 23 L-tyrosine + 47 L-leucine + 19 L-lysine + 40 L-phenylalanine + 40 L-valine in the cytoplasm. r_YOR306C_subunit_degradation, no gene assigned.
- 3 GDP-alpha-D-mannose + YOR306C_M8 → 3 GDP + YOR306C_M8_GNG_G1 in the Golgi. YOR306C M8 GLNG Golgi N linked glycosylation I sec Och1p complex, no gene assigned.
- 27 GDP-alpha-D-mannose + YOR306C_M8_GNG_G1 → 27 GDP + YOR306C_M8_GNG_G2 in the Golgi. YOR306C M8 GLNG Golgi N linked glycosylation II sec MPOLI complex, no gene assigned.
- 90 GDP-alpha-D-mannose + YOR306C_M8_GNG_G2 → 90 GDP + YOR306C_M8_GNG_G3 in the Golgi. YOR306C M8 GLNG Golgi N linked glycosylation III sec MPoLII complex, no gene assigned.
- 3 GDP-alpha-D-mannose + YOR306C_M8_GNG_G3 → 3 GDP + YOR306C_M8_GNG_G4 in the Golgi. YOR306C M8 GLNG Golgi N linked glycosylation II sec Mnn1p Mnn2p Mnn5p complex, no gene assigned.
- YOR306C_M8_GNG_G4 → YOR306C_M8_GNG_G4_mature in the Golgi. YOR306C_M8_GNG_G4 Mature, no gene assigned.
- YOR311C_misfolding → YOR311C_subunit in the cytoplasm. YOR311C_degradation_misfolding_c, no gene assigned.
- 377 H2O + 377 ATP + YOR311C_subunit → 377 H+ + 377 phosphate + 12 L-glutamate + 6 L-methionine + 19 L-alanine + 4 L-glutamine + 377 ADP + 11 L-aspartate + 16 L-glycine + 9 L-arginine + 13 L-asparagine + 26 L-serine + 2 L-cysteine + 8 L-histidine + 25 L-isoleucine + 12 L-proline + 19 L-threonine + 8 L-tryptophan + 12 L-tyrosine + 32 L-leucine + 18 L-lysine + 20 L-phenylalanine + 19 L-valine in the cytoplasm. r_YOR311C_subunit_degradation, no gene assigned.
- 3 GDP-alpha-D-mannose + YOR311C_M8 → 3 GDP + YOR311C_M8_GNG_G1 in the Golgi. YOR311C M8 GLNG Golgi N linked glycosylation I sec Och1p complex, no gene assigned.
- 27 GDP-alpha-D-mannose + YOR311C_M8_GNG_G1 → 27 GDP + YOR311C_M8_GNG_G2 in the Golgi. YOR311C M8 GLNG Golgi N linked glycosylation II sec MPOLI complex, no gene assigned.
- 90 GDP-alpha-D-mannose + YOR311C_M8_GNG_G2 → 90 GDP + YOR311C_M8_GNG_G3 in the Golgi. YOR311C M8 GLNG Golgi N linked glycosylation III sec MPoLII complex, no gene assigned.
- 3 GDP-alpha-D-mannose + YOR311C_M8_GNG_G3 → 3 GDP + YOR311C_M8_GNG_G4 in the Golgi. YOR311C M8 GLNG Golgi N linked glycosylation II sec Mnn1p Mnn2p Mnn5p complex, no gene assigned.
- YOR311C_M8_GNG_G4 → YOR311C_M8_GNG_G4_mature in the Golgi. YOR311C_M8_GNG_G4 Mature, no gene assigned.
- YOR316C_peptide → YOR316C_folding in the mitochondrion. YOR316C folding into m, no gene assigned.
- YOR316C_folding → YOR316C_misfolding in the mitochondrion. YOR316C Misfolding, no gene assigned.
- YOR316C_misfolding → YOR316C_subunit in the mitochondrion. YOR316C Misfolding, no gene assigned.
- YOR321W_misfolding → YOR321W_subunit in the cytoplasm. YOR321W_degradation_misfolding_c, no gene assigned.
- 978 H2O + 978 ATP + YOR321W_subunit → 978 H+ + 978 phosphate + 36 L-glutamate + 23 L-methionine + 42 L-alanine + 17 L-glutamine + 978 ADP + 36 L-aspartate + 50 L-glycine + 31 L-arginine + 28 L-asparagine + 59 L-serine + 11 L-cysteine + 22 L-histidine + 47 L-isoleucine + 35 L-proline + 34 L-threonine + 25 L-tryptophan + 38 L-tyrosine + 78 L-leucine + 35 L-lysine + 49 L-phenylalanine + 58 L-valine in the cytoplasm. r_YOR321W_subunit_degradation, no gene assigned.
- 3 GDP-alpha-D-mannose + YOR321W_M8 → 3 GDP + YOR321W_M8_GNG_G1 in the Golgi. YOR321W M8 GLNG Golgi N linked glycosylation I sec Och1p complex, no gene assigned.
- 27 GDP-alpha-D-mannose + YOR321W_M8_GNG_G1 → 27 GDP + YOR321W_M8_GNG_G2 in the Golgi. YOR321W M8 GLNG Golgi N linked glycosylation II sec MPOLI complex, no gene assigned.
- 90 GDP-alpha-D-mannose + YOR321W_M8_GNG_G2 → 90 GDP + YOR321W_M8_GNG_G3 in the Golgi. YOR321W M8 GLNG Golgi N linked glycosylation III sec MPoLII complex, no gene assigned.
- 3 GDP-alpha-D-mannose + YOR321W_M8_GNG_G3 → 3 GDP + YOR321W_M8_GNG_G4 in the Golgi. YOR321W M8 GLNG Golgi N linked glycosylation II sec Mnn1p Mnn2p Mnn5p complex, no gene assigned.
- YOR321W_M8_GNG_G4 → YOR321W_M8_GNG_G4_mature in the Golgi. YOR321W_M8_GNG_G4 Mature, no gene assigned.
- YOR323C_peptide → YOR323C_folding in the nucleus. YOR323C folding into n, no gene assigned.
- YOR323C_folding → YOR323C_misfolding in the nucleus. YOR323C Misfolding, no gene assigned.
- YOR323C_misfolding → YOR323C_subunit in the nucleus. YOR323C Misfolding, no gene assigned.
- 6 H2O + 6 ATP + YOR332W → 6 H+ + 6 phosphate + 6 ADP + YOR332W_misf in the endoplasmic reticulum. YOR332W ERAD misfold sec Kar2p complex, no gene assigned.
- YOR332W_misf → YOR332W_misf_G1 in the endoplasmic reticulum. YOR332W_ERAD2B, no gene assigned.
- YOR332W_misf_G1 → YOR332W_misf_G2 in the endoplasmic reticulum. YOR332W_ER no real function3, no gene assigned.
- YOR332W_misf_G2 → YOR332W_misf_G3 in the endoplasmic reticulum. YOR332W_ER no real function4, no gene assigned.
- YOR332W_misf_G3 → YOR332W_misf_G4 in the endoplasmic reticulum. YOR332W_GPImisfoldII, no gene assigned.
- YOR332W_misf_G4 → YOR332W_misf_G5 in the endoplasmic reticulum. YOR332W_Survaliancecplx formation of misfoled protein_Yos9p_Hrd3p_Hrd1p_Usa1p_Der1p, no gene assigned.
- YOR332W_misf → YOR332W_misf2 in the endoplasmic reticulum. YOR332W_cycle_accumulation, no gene assigned.
- 60 H2O + 60 ATP + YOR332W_misf2 → 60 H+ + 60 phosphate + 60 ADP + YOR332W_misfolding_acc in the endoplasmic reticulum. YOR332W cycle accumulation sec acc kar2p complex, no gene assigned.
- YOR332W_misf_G6 → YOR332W_misfolding in the cytoplasm. YOR332W ERAD sec Dsk2p Rad23p Uba1p complex, no gene assigned.
- YOR332W_misfolding → YOR332W_subunit in the cytoplasm. YOR332W_degradation_misfolding_c, no gene assigned.
- 302 H2O + 302 ATP + YOR332W_subunit → 302 H+ + 302 phosphate + 28 L-glutamate + 7 L-methionine + 18 L-alanine + 9 L-glutamine + 302 ADP + 13 L-aspartate + 7 L-glycine + 11 L-arginine + 16 L-asparagine + 16 L-serine + 20 L-isoleucine + 6 L-proline + 9 L-threonine + 5 L-tyrosine + 27 L-leucine + 26 L-lysine + 5 L-phenylalanine + 11 L-valine in the cytoplasm. r_YOR332W_subunit_degradation, no gene assigned.